metebolic_model_Methylocystis_parvus (xinlia/BuildGEM): Pyrimidine metabolism
Organism: an organism or community that the file does not name
32 reactions and 24 genes.
The model file names no subsystems; reactions are grouped by the subsystem or pathway that their identifiers have in BiGG, VMH, KEGG or MetaCyc, so a group may be only a fragment of its pathway.

1. ATP:CMP phosphotransferase, EC 2.7.4.25, 2.7.4.14
   ATP + CMP + H+ <-> ADP + CDP  (cytosol)
   Genes: O5O_RS0121180

2. ATP:CDP phosphotransferase, EC 2.7.4.6
   ATP + CDP <-> ADP + CTP  (cytosol)
   Genes: O5O_RS0117280

3. CTP aminohydrolase, EC 3.5.4.13
   H2O + CTP + H+ -> NH3 + UTP  (cytosol)
   Genes: O5O_RS0103980

4. Uridine triphosphate pyrophosphohydrolase, EC 3.6.1.19, 3.6.1.8
   H2O + UTP -> PPi + 2 H+ + UMP  (cytosol)
   Genes: O5O_RS0117685

5. Uridine 5'-monophosphate phosphohydrolase, EC 3.1.3.5
   H2O + UMP -> Phosphate + Uridine  (cytosol)
   Genes: O5O_RS0119695 or (O5O_RS0113760 and O5O_RS0116850)

6. ATP:UMP phosphotransferase, EC 2.7.4.4, 2.7.4.14, 2.7.4.22
   ATP + H+ + UMP <-> ADP + UDP  (cytosol)
   Genes: O5O_RS0116630

7. UTP:L-glutamine amido-ligase (ADP-forming), EC 6.3.4.2
   H2O + ATP + L-Glutamine + UTP -> ADP + Phosphate + L-Glutamate + CTP + 2 H+  (cytosol)
   Genes: O5O_RS0114265

8. CTP diphosphohydrolase (diphosphate-forming), EC 3.6.1.65, 3.6.1.-, 3.6.1.8
   H2O + CTP -> PPi + CMP + 2 H+  (cytosol)
   Genes: O5O_RS0117685

9. UTP:ammonia ligase(ADP-forming), EC 6.3.4.2
   ATP + NH3 + UTP -> ADP + Phosphate + CTP + 2 H+  (cytosol)
   Genes: O5O_RS0114265

10. ATP:UDP phosphotransferase, EC 2.7.4.6
   ATP + UDP <-> ADP + UTP  (cytosol)
   Genes: O5O_RS0117280

11. ATP:2'-deoxy-5-hydroxymethylcytidine-5'-diphosphate phosphotransferase, EC 2.7.4.6
   ATP + 2'-Deoxy-5-hydroxymethylcytidine-5'-diphosphate -> ADP + 2'-Deoxy-5-hydroxymethylcytidine-5'-triphosphate  (cytosol)
   Genes: O5O_RS0117280

12. ATP:dCMP phosphotransferase, EC 2.7.4.25, 2.7.4.14
   ATP + H+ + dCMP <-> ADP + dCDP  (cytosol)
   Genes: O5O_RS0121180

13. ATP:dCDP phosphotransferase, EC 2.7.4.6
   ATP + dCDP <-> ADP + dCTP  (cytosol)
   Genes: O5O_RS0117280

14. dCTP aminohydrolase, EC 3.5.4.13
   H2O + H+ + dCTP -> NH3 + dUTP  (cytosol)
   Genes: O5O_RS0103980

15. ATP:dUDP phosphotransferase, EC 2.7.4.6
   ATP + dUDP <-> ADP + dUTP  (cytosol)
   Genes: O5O_RS0117280

16. dUTP nucleotidohydrolase, EC 3.6.1.19, 3.6.1.23
   H2O + dUTP -> PPi + 2 H+ + dUMP  (cytosol)
   Genes: O5O_RS0103850

17. ATP:dUMP phosphotransferase, EC 2.7.4.4, 2.7.4.9
   ATP + H+ + dUMP <-> ADP + dUDP  (cytosol)
   Genes: O5O_RS0105615

18. 2'-Deoxyuridine 5'-monophosphate phosphohydrolase, EC 3.1.3.5
   H2O + dUMP -> Phosphate + Deoxyuridine  (cytosol)
   Genes: O5O_RS0119695 or O5O_RS0119695 or (O5O_RS0113760 and O5O_RS0116850)

19. deoxyuridine:orthophosphate 2-deoxy-D-ribosyltransferase, EC 2.4.2.1, 2.4.2.4, 2.4.2.3, 2.4.2.23
   Phosphate + Deoxyuridine <-> Uracil + deoxyribose-1-phosphate  (cytosol)
   Genes: O5O_RS0108265

20. 5,10-Methylenetetrahydrofolate:dUMP C-methyltransferase, EC 2.1.1.45
   5-10-Methylenetetrahydrofolate + dUMP -> dTMP + Dihydrofolate  (cytosol)
   Genes: O5O_RS0102035

21. Thymidylate 5'-phosphohydrolase, EC 3.1.3.5, 3.1.3.35
   H2O + dTMP -> Phosphate + Thymidine  (cytosol)
   Genes: O5O_RS0119695 or (O5O_RS0113760 and O5O_RS0116850)

22. ATP:dTMP phosphotransferase, EC 2.7.4.12, 2.7.4.13, 2.7.4.9
   ATP + H+ + dTMP <-> ADP + dTDP  (cytosol)
   Genes: O5O_RS0105615

23. ATP:dTDP phosphotransferase, EC 2.7.4.6
   ATP + dTDP <-> ADP + TTP  (cytosol)
   Genes: O5O_RS0117280

24. 2'-Deoxycytidine 5'-monophosphate phosphohydrolase, EC 3.1.3.5, 3.1.3.-
   H2O + dCMP -> Phosphate + Deoxycytidine  (cytosol)
   Genes: O5O_RS0119695 or (O5O_RS0113760 and O5O_RS0116850)

25. Orotidine-5'-phosphate:diphosphate phospho-alpha-D-ribosyl-transferase, EC 2.4.2.10
   PRPP + Orotate -> PPi + H+ + Orotidylic acid  (cytosol)
   Genes: O5O_RS0105385

26. orotidine-5'-phosphate carboxy-lyase (UMP-forming), EC 4.1.1.23
   H+ + Orotidylic acid -> CO2 + UMP  (cytosol)
   Genes: O5O_RS0109215

27. (S)-Dihydroorotate amidohydrolase, EC 3.5.2.3
   H2O + S-Dihydroorotate <-> H+ + N-Carbamoyl-L-aspartate  (cytosol)
   Genes: O5O_RS0111910 and O5O_RS0105460

28. Cytidine-5'-monophosphate phosphohydrolase, EC 3.1.3.5, 3.1.3.91
   H2O + CMP -> Phosphate + Cytidine  (cytosol)
   Genes: O5O_RS0119695 or (O5O_RS0113760 and O5O_RS0116850)

29. P1,P4-bis(5'-uridyl)-tetraphosphate uridylohydrolase, EC 3.6.1.17
   H2O + UppppU -> UTP + H+ + UMP  (cytosol)
   Genes: O5O_RS0106870

30. hydrogen-carbonate:L-glutamine amido-ligase (ADP-forming, carbamate-phosphorylating), EC 6.3.5.5
   H2O + 2 ATP + L-Glutamine + H2CO3 -> 2 ADP + Phosphate + L-Glutamate + 2 H+ + Carbamoylphosphate  (cytosol)
   Genes: O5O_RS0101695 and O5O_RS0107480

31. Carbamoyl-phosphate:L-aspartate carbamoyltransferase, EC 2.1.3.2
   L-Aspartate + Carbamoylphosphate -> Phosphate + H+ + N-Carbamoyl-L-aspartate  (cytosol)
   Genes: O5O_RS0123075

32. NADPH:oxidized-thioredoxin oxidoreductase, EC 1.8.1.9, 1.6.4.5
   NADPH + H+ + trdox <-> NADP + trdrd  (cytosol)
   Genes: O5O_RS0107500 and O5O_RS0114395 and O5O_RS0115380